AGORA2 Escherichia coli KTE177: Methionine and cysteine metabolism
Organism: Escherichia coli KTE177
30 reactions and 40 genes.

- L-homoserine + Succinyl-CoA => CoA + O-Succinyl-L-homoserine in the cytosol. homoserine O-succinyltransferase (EC 2.3.1.46), encoded by 1169402.3.4319.peg.
- L-cysteine + O-Succinyl-L-homoserine <=> L-cystathionine + H+ + Succinate in the cytosol. O-succinylhomoserine lyase reversible (EC 4.2.99.9), encoded by WKU_RS03230 or WP_001309892.1.
- L-cystathionine + H2O => L-homocysteine + Ammonium + Pyruvate in the cytosol. cystathionine b-lyase (EC 4.4.1.8), encoded by 1169402.3.1759_12.peg.
- S-Adenosyl-L-homocysteine + H2O <=> Adenosine + L-homocysteine in the cytosol. Adenosylhomocysteinase (EC 3.3.1.1), encoded by WP_001007148.1.
- L-homocysteine + L-serine => L-cystathionine + H2O in the cytosol. Cystathionine Beta-Synthase (EC 4.2.1.22), encoded by 1169402.3.2562_5.peg or 1169402.3.2568_7.peg.
- 5-Methyltetrahydrofolate + L-homocysteine => H+ + L-methionine + 5,6,7,8-Tetrahydrofolate in the cytosol. Methionine Synthase (EC 2.1.1.13), encoded by 1169402.3.4325.peg.
- ATP + H2O + L-methionine => S-Adenosyl-L-methionine + phosphate + Diphosphate in the cytosol. Methionine Adenosyltransferase (EC 2.5.1.6), encoded by WKU_RS26605 or WKU_RS08445.
- 5 Methyltetrahydropteroyltri L glutamate + S-Adenosyl-L-homocysteine + H+ <=> S-Adenosyl-L-methionine + Tetrahydropteroyltri L glutamate in the cytosol. Methyltransferase (EC 2.1.1.-), encoded by WKU_RS03770 or WP_000153949.1.
- S-Adenosyl-L-methionine + (S)-Coclaurine <=> S-Adenosyl-L-homocysteine + H+ + (S)-N-Methylcoclaurine in the cytosol. S-adenosyl-L-methionine:(S)-coclaurine-N-methyltransferase, encoded by WKU_RS15750 or WP_001286583.1.
- S-Adenosyl-L-homocysteine + H2O <=> Adenine + S-Ribosyl-L-homocysteine in the cytosol. S-adenosylhomocysteine nucleosidase reversible (EC 3.2.2.9), encoded by WKU_RS22630 and WKU_RS22630.
- S-Ribosyl-L-homocysteine => 4,5-dihydroxy-2,3-pentanedione + L-homocysteine in the cytosol. S-ribosylhomocysteine cleavage enzyme (EC 4.4.1.21), encoded by WP_001130211.1 or WKU_RS09985.
- 5 Methyltetrahydropteroyltri L glutamate + L-homocysteine => L-methionine + Tetrahydropteroyltri L glutamate in the cytosol. 5 methyltetrahydropteroyltriglutamate homocysteine S methyltransferase (EC 2.1.1.14), encoded by 1169402.3.4138_18.peg.
- H2O + L-methionine => 2-Oxobutanoate + Methanethiol + Ammonium in the cytosol. methionine g lyase (EC 4.4.1.11), encoded by WKU_RS13705.
- H2O + O-Succinyl-L-homoserine <=> 2-Oxobutanoate + H+ + Ammonium + Succinate in the cytosol. O-succinylhomoserine lyase (elimination), reversible (EC 4.2.99.9), encoded by WKU_RS03230 or WP_001309892.1.
- L-methionine <=> 2-Aminobut-2-enoate + Methanethiol in the cytosol. L-methionine methanethiol-lyase, encoded by WKU_RS13705.
- L-Methionine Sulfoxide + Reduced thioredoxin <=> H2O + L-methionine + Oxidized thioredoxin in the cytosol. L-methionine-S-oxide reductase, reversible (EC 1.8.4.13, 1.8.4.14), encoded by WKU_RS01790.
- O-Acetyl-L-serine + Reduced thioredoxin + thiosulfate(2-) <=> Acetate + L-cysteine + H+ + Sulfite + Oxidized thioredoxin in the cytosol. cysteine synthase (Thiosulfate) (EC 2.5.1.47), encoded by WKU_RS11290.
- L-cysteine + H2O => Hydrogen sulfide + Ammonium + Pyruvate in the cytosol. Cysteine Desulfhydrase (EC 4.4.1.1), encoded by WKU_RS07950.
- O-Acetyl-L-serine + Hydrogen sulfide => Acetate + L-cysteine + H+ in the cytosol. cysteine synthase (EC 2.5.1.47), encoded by 1169402.3.2562_5.peg or 1169402.3.2568_7.peg.
- 2-Oxoglutarate + L-cysteine <=> L-glutamate + 3-mercaptopyruvate in the cytosol. Cysteine Transaminase (EC 2.6.1.1, 2.6.1.3), encoded by WP_000612044.1.
- 2-keto-4-methylthiobutyrate + L-glutamate => 2-Oxoglutarate + L-methionine in the cytosol. 2-keto-4-methylthiobutyrate transamination (EC 2.6.1.5, 2.6.1.57), encoded by WKU_RS20315.
- 3-mercaptopyruvate + Sulfite => Pyruvate + thiosulfate(2-) in the cytosol. 3-Mercaptopyruvate:Cyanide Sulfurtransferase (EC 2.8.1.2), encoded by WKU_RS19465 or WP_000951213.1.
- 3-Sulfolactate <=> H+ + Pyruvate + Sulfite in the cytosol. 3-sulfolactate bisulfite-lyase, encoded by WKU_RS15020 or WP_001237796.1.
- 3-Mercaptolactate + NAD+ <=> H+ + 3-mercaptopyruvate + NADH in the cytosol. 3-Mercaptolactate:NAD+ Oxidoreductase (EC 1.1.1.27), encoded by WKU_RS04885.
- hydrogen cyanide + 3-mercaptopyruvate => H+ + Pyruvate + thiocyanate in the cytosol. 3-Mercaptopyruvate Sulfurtransferase (EC 2.8.1.2), encoded by WKU_RS19465 or WP_000951213.1.
- O-Acetyl-L-homoserine + L-cysteine => Acetate + L-cystathionine + H+ in the cytosol. O-Acetyl-L-homoserine succinate-lyase (adding cysteine) (EC 2.5.1.48), encoded by 1169402.3.4254.peg.
- 3 S-Adenosyl-L-methionine <=> 3 5-Methylthioadenosine + 4 H+ + Nicotianamine in the cytosol. S-adenosyl-L-methionine:S-adenosyl-L-methionine 3-amino-3-carboxypropyltransferase, encoded by WKU_RS11290.
- Phosphoadenosine phosphosulfate + Reduced thioredoxin => 2 H+ + adenosine 3,5-bismonophosphate(4-) + Sulfite + Oxidized thioredoxin in the cytosol. RE3009C, encoded by (WKU_RS09620 and unknown gene) or (WP_000213028.1 or WP_000534641.1 or WP_000526517.1).
- Acetyl-CoA + L-serine => O-Acetyl-L-serine + CoA in the cytosol. Serine acetyltransferase (EC 2.3.1.30), encoded by 1169402.3.384_4.peg or 1169402.3.3915_1.peg.
- L-serine => Ammonium + Pyruvate in the cytosol. L-Serine Ammonia-Lyase Ec:4.3.1.17, encoded by WP_000622115.1 or ((WKU_RS07465 or WKU_RS14215 or WKU_RS09445) and (WKU_RS09445 or WKU_RS14215 or WKU_RS07465)).